One subsystem of AGORA2 Escherichia coli FRIK1999, a genome-scale metabolic model of Escherichia coli FRIK1999, version 2.01: 27 reactions and 36 genes.

- 5-Dehydro-D-gluconate + H+ + NADPH <-> D-gluconate + NADP+ in the cytosol. 5-dehydro-D-gluconate reductase (EC 1.1.1.69), no gene assigned. MetaNetX MNXR7181.
- ATP + D-gluconate -> 6-Phospho-D-gluconate + ADP + H+ in the cytosol. gluconokinase (EC 2.7.1.12), encoded by (BF05_RS04980 or WP_000108330.1) or (WP_000108330.1 or BF05_RS04980). Rhea 19436; KEGG R01737; MetaNetX MNXR100390.
- 6-Phospho-D-gluconate -> 2-Dehydro-3-deoxy-D-gluconate 6-phosphate + H2O in the cytosol. 6-phosphogluconate dehydratase (EC 4.2.1.12), encoded by 1005477.3.2598_2.peg. MetaNetX MNXR1874.
- 2-Dehydro-3-deoxy-D-gluconate 6-phosphate -> Glyceraldehyde 3-phosphate + Pyruvate in the cytosol. 2-dehydro-3-deoxy-phosphogluconate aldolase (EC 4.1.2.14), no gene assigned.
- 2-deoxy-D-ribose 5-phosphate(2-) <-> Acetaldehyde + Glyceraldehyde 3-phosphate in the cytosol. 2-Deoxy-D-ribose-5-phosphate acetaldehyde-lyase (EC 4.1.2.4), encoded by BF05_RS24905. MetaNetX MNXR50871.
- Glyceraldehyde 3-phosphate + Sedoheptulose 7-phosphate <-> D-Erythrose 4-phosphate + D-Fructose 6-phosphate in the cytosol. Transaldolase (EC 2.2.1.2), encoded by 1005477.3.131_41.peg or 1005477.3.3403_41.peg. KEGG R01827; MetaNetX MNXR104715.
- Sedoheptulose 1,7-bisphosphate <-> Dihydroxyacetone phosphate + D-Erythrose 4-phosphate in the cytosol. Sedoheptulose 1,7-bisphosphate D-glyceraldehyde-3-phosphate-lyase (EC 4.1.2.13), encoded by (BF05_RS31370 or BF05_RS07345) or BF05_RS11400 or WP_000440775.1. MetaNetX MNXR2186.
- D-Erythrose 4-phosphate + D-xylulose 5-phosphate(2-) <-> D-Fructose 6-phosphate + Glyceraldehyde 3-phosphate in the cytosol. Transketolase (EC 2.2.1.1), encoded by 1005477.3.3404_42.peg or 1005477.3.3915_42.peg. KEGG R01830; MetaNetX MNXR104869.
- H+ + Thiamine diphosphate + D-xylulose 5-phosphate(2-) <-> alpha,beta-Dihydroxyethyl-ThDP + Glyceraldehyde 3-phosphate in the cytosol. D-xylulose-5-phosphate:thiamin diphosphate glycolaldehydetransferase, encoded by WP_000006821.1.
- alpha-D-Ribose 5-phosphate + D-xylulose 5-phosphate(2-) <-> Glyceraldehyde 3-phosphate + Sedoheptulose 7-phosphate in the cytosol. Transketolase (EC 2.2.1.1), encoded by 1005477.3.3404_42.peg or 1005477.3.3915_42.peg. MetaNetX MNXR104868.
- ATP + Sedoheptulose 7-phosphate -> ADP + H+ + Sedoheptulose 1,7-bisphosphate in the cytosol. ATPSedoheptulose 7-phosphate 1-phosphotransferase (EC 2.7.1.11), encoded by BF05_RS02335. MetaNetX MNXR4174.
- 6-Phospho-D-gluconate + NADP+ -> CO2 + NADPH + D-ribulose 5-phosphate(2-) in the cytosol. Phosphogluconate Dehydrogenase (EC 1.1.1.351, 1.1.1.44), encoded by 1005477.3.2878_18.peg. Rhea 10119; KEGG R01528; MetaNetX MNXR100389.
- D-ribulose 5-phosphate(2-) <-> D-xylulose 5-phosphate(2-) in the cytosol. Ribulose 5-Phosphate 3-Epimerase (EC 5.1.3.1), encoded by WP_000816280.1 or BF05_RS05260. KEGG R01529; MetaNetX MNXR104083.
- alpha-D-Ribose 5-phosphate <-> D-ribulose 5-phosphate(2-) in the cytosol. Ribose-5-Phosphate Isomerase (EC 5.3.1.6), no gene assigned. MetaNetX MNXR104084.
- ATP + 2-deoxy-D-ribose -> 2-deoxy-D-ribose 5-phosphate(2-) + ADP + H+ in the cytosol. Deoxyribokinase (EC 2.7.1.15), encoded by WP_001300603.1 or BF05_RS03105 or WP_000621641.1. Rhea 30874; KEGG R02750; MetaNetX MNXR97781.
- 2-Deoxy-D-ribose 1-phosphate <-> 2-deoxy-D-ribose 5-phosphate(2-) in the cytosol. 2-Deoxy-D-Ribose 1-Phosphate 1, 5-Phosphomutase Ec:5.4.2.7, encoded by (BF05_RS24895 or WP_000816471.1) or BF05_RS01080. MetaNetX MNXR4396.
- D-Glucose 6-phosphate + NADP+ -> 6-phospho-D-glucono-1,5-lactone + H+ + NADPH in the cytosol. glucose 6-phosphate dehydrogenase, encoded by WP_000301737.1 or BF05_RS13205.
- 6-phospho-D-glucono-1,5-lactone + H2O -> 6-Phospho-D-gluconate + H+ in the cytosol. 6-Phosphogluconolactonase (EC 3.1.1.31), encoded by 1005477.3.1055_32.peg. Rhea 12559; KEGG R02035; MetaNetX MNXR102539.
- D-glucose [periplasm] + H2O [periplasm] + Ubiquinone-8 [cytosol] -> D-gluconate [periplasm] + H+ [periplasm] + Ubiquinol-8 [cytosol]. Glucose dehydrogenase (ubiquinone-8 as acceptor), periplasmatic, no gene assigned.
- Sedoheptulose + ATP <-> Sedoheptulose 1-phosphate + ADP + H+ in the cytosol. ATP:Sedoheptulose 1-Phosphotransferase (EC 2.7.1.3), encoded by BF05_RS02035. KEGG R03819.
- 5-Dehydro-D-gluconate + H+ + NADH <-> L-Idonate + NAD+ in the cytosol. L-idonate 5-dehydrogenase (EC 1.1.1.264), no gene assigned. MetaNetX MNXR21918.
- alpha-D-Ribose 1-phosphate <-> alpha-D-Ribose 5-phosphate in the cytosol. Phosphopentomutase (EC 5.4.2.-, 5.4.2.2, 5.4.2.7), encoded by (WP_000816471.1 or BF05_RS24895) or (WP_000775783.1 or BF05_RS15855) or BF05_RS01080. MetaNetX MNXR103115.
- ATP + alpha-D-Ribose 5-phosphate <-> AMP + H+ + 5-Phospho-alpha-D-ribose 1-diphosphate in the cytosol. Phosphoribosylpyrophosphate Synthetase (EC 2.7.6.1), encoded by BF05_RS16840 or WP_001298109.1. MetaNetX MNXR103215.
- ATP + D-ribose -> ADP + H+ + alpha-D-Ribose 5-phosphate in the cytosol. Ribokinase (EC 2.7.1.15), encoded by WP_000621641.1 or BF05_RS03105 or WP_001300603.1. MetaNetX MNXR103431.
- ATP + D-ribulose -> ADP + H+ + D-ribulose 5-phosphate(2-) in the cytosol. D-Ribulokinase (EC 2.7.1.47), encoded by (WP_000951872.1 or BF05_RS24495) or (BF05_RS11365 or WP_001195634.1).
- ATP + L-Ribulose -> ADP + H+ + L-Ribulose 5-phosphate in the cytosol. L-ribulokinase (L-ribulose) (EC 2.7.1.16), encoded by WP_000951872.1 or BF05_RS24495. MetaNetX MNXR5448.
- ATP + D-xylulose -> ADP + H+ + D-xylulose 5-phosphate(2-) in the cytosol. Xylulokinase (EC 2.7.1.17), encoded by BF05_RS04180. KEGG R01639; MetaNetX MNXR105255.

Genes: WP_001300603.1, BF05_RS03105, WP_000621641.1, BF05_RS24905, 1005477.3.2598_2.peg, BF05_RS31370, BF05_RS07345, BF05_RS11400, WP_000440775.1, WP_000301737.1, BF05_RS13205, 1005477.3.2878_18.peg, BF05_RS04980, WP_000108330.1, BF05_RS02035, BF05_RS02335, 1005477.3.1055_32.peg, WP_000816471.1, BF05_RS24895, WP_000775783.1, BF05_RS15855, BF05_RS01080, BF05_RS16840, WP_001298109.1, WP_000951872.1, BF05_RS24495, BF05_RS11365, WP_001195634.1, WP_000816280.1, BF05_RS05260, 1005477.3.131_41.peg, 1005477.3.3403_41.peg, WP_000006821.1, 1005477.3.3404_42.peg, 1005477.3.3915_42.peg, BF05_RS04180

Subsystem: Pentose phosphate pathway